One subsystem of GCA_042849935.1 (dienerlab/2026_strain_course), a genome-scale metabolic model of an organism or community that the file does not name: 81 reactions and 9 genes.

1. Dodecanoyl-[acyl-carrier protein]:malonyl-CoA C-acyltransferase(decarboxylating, oxoacyl- and enoyl-reducing), EC 1.3.1.9
   H+ + NADH + (2E)-Dodecenoyl-[acp] => NAD + Dodecanoyl-ACP  (cytosol)
   Genes: BAABZL010000001_1_3649 or BAABZL010000001_1_4392 or BAABZL010000001_1_556 or BAABZL010000001_1_82
   KEGG R04724; MetaNetX MNXR109080

2. dodecanoyl-[acyl-carrier-protein]:malonyl-[acyl-carrier-protein] C-acyltransferase (decarboxylating), EC 2.3.1.179, 2.3.1.41
   H+ + Dodecanoyl-ACP + Malonyl-acyl-carrierprotein- => CO2 + 3-oxotetradecanoyl-acp + ACP  (cytosol)
   Genes: BAABZL010000001_1_3649 or BAABZL010000001_1_4392 or BAABZL010000001_1_556 or BAABZL010000001_1_80 or BAABZL010000001_1_84 or BAABZL010000001_1_85
   KEGG R04726; MetaNetX MNXR109082

3. (3R)-3-Hydroxytetradecanoyl-[acyl-carrier-protein]:NADP+ oxidoreductase, EC 2.3.1.85, 2.3.1.86
   NADP + HMA <=> H+ + NADPH + 3-oxotetradecanoyl-acp  (cytosol)
   Genes: BAABZL010000001_1_3649 or BAABZL010000001_1_4392 or BAABZL010000001_1_556 or BAABZL010000001_1_84
   KEGG R04566; MetaNetX MNXR94944

4. (3R)-3-Hydroxybutanoyl-[acyl-carrier-protein] hydro-lyase, EC 4.2.1.59
   (R)-3-Hydroxybutanoyl-[acyl-carrier protein] => H2O + But-2-enoyl-[acyl-carrier protein]  (cytosol)
   Genes: BAABZL010000001_1_87
   KEGG R04428; MetaNetX MNXR94886

5. Butyryl-[acyl-carrier protein]:malonyl-CoA C-acyltransferase(decarboxylating, oxoacyl- and enoyl-reducing), EC 1.3.1.9
   H+ + NADH + But-2-enoyl-[acyl-carrier protein] => NAD + Butyryl-ACP  (cytosol)
   Genes: BAABZL010000001_1_3649 or BAABZL010000001_1_4392 or BAABZL010000001_1_556 or BAABZL010000001_1_82
   KEGG R04429; MetaNetX MNXR108883

6. butyryl-[acyl-carrier protein]:malonyl-[acyl-carrier-protein] C-acyltransferase (decarboxylating), EC 2.3.1.179, 2.3.1.41
   H+ + Butyryl-ACP + Malonyl-acyl-carrierprotein- => CO2 + 3-Oxohexanoyl-[acp] + ACP  (cytosol)
   Genes: BAABZL010000001_1_3649 or BAABZL010000001_1_4392 or BAABZL010000001_1_556 or BAABZL010000001_1_80 or BAABZL010000001_1_84 or BAABZL010000001_1_85
   KEGG R04952; MetaNetX MNXR109245

7. (3R)-3-Hydroxyhexanoyl-[acyl-carrier-protein]:NADP+ oxidoreductase, EC 2.3.1.85, 2.3.1.86
   NADP + D-3-Hydroxyhexanoyl-[acp] <=> H+ + NADPH + 3-Oxohexanoyl-[acp]  (cytosol)
   Genes: BAABZL010000001_1_3649 or BAABZL010000001_1_4392 or BAABZL010000001_1_556 or BAABZL010000001_1_84
   KEGG R04953; MetaNetX MNXR94952

8. 3-hydroxyacyl-[acyl-carrier-protein] dehydratase (n-C4:0), EC 4.2.1.59
   (R)-3-Hydroxyacyl-[acyl-carrier protein] <=> H2O + But-2-enoyl-[acyl-carrier protein]  (cytosol)
   Genes: BAABZL010000001_1_87

9. (3R)-3-Hydroxybutanoyl-[acyl-carrier-protein] hydro-lyase, EC 2.3.1.85, 2.3.1.86
   D-3-Hydroxyhexanoyl-[acp] <=> H2O + (2E)-Hexenoyl-[acp]  (cytosol)
   Genes: BAABZL010000001_1_3649 or BAABZL010000001_1_4392 or BAABZL010000001_1_556 or BAABZL010000001_1_84 or BAABZL010000001_1_87
   KEGG R04954; MetaNetX MNXR94887

10. Hexanoyl-[acyl-carrier protein]:malonyl-CoA C-acyltransferase(decarboxylating, oxoacyl- and enoyl-reducing), EC 1.3.1.9
   H+ + NADH + (2E)-Hexenoyl-[acp] => NAD + Hexanoyl-ACP  (cytosol)
   Genes: BAABZL010000001_1_3649 or BAABZL010000001_1_4392 or BAABZL010000001_1_556 or BAABZL010000001_1_82
   KEGG R04955; MetaNetX MNXR109246

11. hexanoyl-[acyl-carrier protein]:malonyl-[acyl-carrier-protein] C-acyltransferase (decarboxylating), EC 2.3.1.179, 2.3.1.41
   H+ + Hexanoyl-ACP + Malonyl-acyl-carrierprotein- => CO2 + 3-oxooctanoyl-acp + ACP  (cytosol)
   Genes: BAABZL010000001_1_3649 or BAABZL010000001_1_4392 or BAABZL010000001_1_556 or BAABZL010000001_1_80 or BAABZL010000001_1_84 or BAABZL010000001_1_85
   KEGG R04957; MetaNetX MNXR109248

12. (3R)-3-Hydroxyoctanoyl-[acyl-carrier-protein]:NADP+ oxidoreductase, EC 2.3.1.85, 2.3.1.86
   NADP + (R)-3-Hydroxyoctanoyl-[acyl-carrier protein] <=> H+ + NADPH + 3-oxooctanoyl-acp  (cytosol)
   Genes: BAABZL010000001_1_3649 or BAABZL010000001_1_4392 or BAABZL010000001_1_556 or BAABZL010000001_1_84
   KEGG R04536; MetaNetX MNXR94953

13. (3R)-3-Hydroxypalmitoyl-[acyl-carrier-protein] hydro-lyase, EC 2.3.1.85, 2.3.1.86
   R-3-hydroxypalmitoyl-acyl-carrierprotein- <=> H2O + (2E)-Hexadecenoyl-[acp]  (cytosol)
   Genes: BAABZL010000001_1_3649 or BAABZL010000001_1_4392 or BAABZL010000001_1_556 or BAABZL010000001_1_84 or BAABZL010000001_1_87
   KEGG R04544; MetaNetX MNXR94881

14. Hexadecanoyl-[acyl-carrier protein]:malonyl-CoA C-acyltransferase(decarboxylating, oxoacyl- and enoyl-reducing), EC 1.3.1.9
   H+ + NADH + (2E)-Hexadecenoyl-[acp] => NAD + hexadecanoyl-acp  (cytosol)
   Genes: BAABZL010000001_1_3649 or BAABZL010000001_1_4392 or BAABZL010000001_1_556 or BAABZL010000001_1_82
   KEGG R04969; MetaNetX MNXR109258

15. trans hexadecenoyl-[acp] reductase, EC 1.3.1.9
   H+ + NADH + (2E)-Hexadecenoyl-[acp] => NAD + Palmitoyl-ACP  (cytosol)
   Genes: BAABZL010000001_1_82

16. 3-oxoacyl-[acyl-carrier-protein] synthase (n-C18:0), EC 2.3.1.179, 2.3.1.41
   H+ + Malonyl-acyl-carrierprotein- + Palmitoyl-ACP => CO2 + ACP + 3-Oxooctadecanoyl-[acyl-carrier protein]  (cytosol)
   Genes: BAABZL010000001_1_85

17. 3-oxoacyl-[acyl-carrier-protein] reductase (n-C18:0), EC 1.1.1.100
   H+ + NADPH + 3-Oxooctadecanoyl-[acyl-carrier protein] <=> NADP + R-3-Hydroxyoctadecanoyl-acyl-carrierprotein-  (cytosol)
   Genes: BAABZL010000001_1_84

18. 3-hydroxyacyl-[acyl-carrier-protein] dehydratase (n-C18:0), EC 4.2.1.59
   R-3-Hydroxyoctadecanoyl-acyl-carrierprotein- => H2O + trans-octadec-2-enoyl-[acyl-carrier protein]  (cytosol)
   Genes: BAABZL010000001_1_87
   KEGG R07764; MetaNetX MNXR94883

19. (3R)-3-Hydroxybutanoyl-[acyl-carrier-protein] hydro-lyase, EC 2.3.1.85, 2.3.1.86
   (R)-3-Hydroxyoctanoyl-[acyl-carrier protein] => H2O + (2E)-Octenoyl-[acp]  (cytosol)
   Genes: BAABZL010000001_1_3649 or BAABZL010000001_1_4392 or BAABZL010000001_1_556 or BAABZL010000001_1_84 or BAABZL010000001_1_87
   KEGG R04537; MetaNetX MNXR94888

20. Octanoyl-[acyl-carrier protein]:malonyl-CoA C-acyltransferase(decarboxylating, oxoacyl- and enoyl-reducing), EC 1.3.1.9
   H+ + NADH + (2E)-Octenoyl-[acp] => NAD + Octanoyl-ACP  (cytosol)
   Genes: BAABZL010000001_1_3649 or BAABZL010000001_1_4392 or BAABZL010000001_1_556 or BAABZL010000001_1_82
   KEGG R04958; MetaNetX MNXR109249

21. Octanoyl-[acyl-carrier protein]:malonyl-[acyl-carrier-protein] C-acyltransferase (decarboxylating), EC 2.3.1.179, 2.3.1.41
   H+ + Octanoyl-ACP + Malonyl-acyl-carrierprotein- => CO2 + 3-oxodecanoyl-acp + ACP  (cytosol)
   Genes: BAABZL010000001_1_3649 or BAABZL010000001_1_4392 or BAABZL010000001_1_556 or BAABZL010000001_1_80 or BAABZL010000001_1_84 or BAABZL010000001_1_85
   KEGG R04960; MetaNetX MNXR109251

22. (3R)-3-Hydroxydecanoyl-[acyl-carrier-protein]:NADP+ oxidoreductase, EC 2.3.1.85, 2.3.1.86
   H+ + NADPH + 3-oxodecanoyl-acp => NADP + (R)-3-Hydroxydecanoyl-[acyl-carrier protein]  (cytosol)
   Genes: BAABZL010000001_1_3649 or BAABZL010000001_1_4392 or BAABZL010000001_1_556 or BAABZL010000001_1_84
   KEGG R04534; MetaNetX MNXR94941

23. (3R)-3-Hydroxybutanoyl-[acyl-carrier-protein] hydro-lyase, EC 2.3.1.85, 2.3.1.86
   (R)-3-Hydroxydecanoyl-[acyl-carrier protein] <=> H2O + (2E)-Decenoyl-[acp]  (cytosol)
   Genes: BAABZL010000001_1_3649 or BAABZL010000001_1_4392 or BAABZL010000001_1_556 or BAABZL010000001_1_84 or BAABZL010000001_1_87
   KEGG R04535; MetaNetX MNXR94876

24. Decanoyl-[acyl-carrier protein]:malonyl-CoA C-acyltransferase(decarboxylating, oxoacyl- and enoyl-reducing), EC 1.3.1.9
   H+ + NADH + (2E)-Decenoyl-[acp] => NAD + Decanoyl-ACP  (cytosol)
   Genes: BAABZL010000001_1_3649 or BAABZL010000001_1_4392 or BAABZL010000001_1_556 or BAABZL010000001_1_82
   KEGG R04961; MetaNetX MNXR109252

25. Decanoyl-[acyl-carrier protein]:malonyl-[acyl-carrier-protein] C-acyltransferase (decarboxylating), EC 2.3.1.179, 2.3.1.41
   H+ + Decanoyl-ACP + Malonyl-acyl-carrierprotein- => CO2 + 3-oxododecanoyl-acp + ACP  (cytosol)
   Genes: BAABZL010000001_1_3649 or BAABZL010000001_1_4392 or BAABZL010000001_1_556 or BAABZL010000001_1_80 or BAABZL010000001_1_84 or BAABZL010000001_1_85
   KEGG R04963; MetaNetX MNXR109254

26. (3R)-3-Hydroxydodecanoyl-[acyl-carrier-protein]:NADP+ oxidoreductase, EC 2.3.1.85, 2.3.1.86
   NADP + D-3-Hydroxydodecanoyl-[acp] <=> H+ + NADPH + 3-oxododecanoyl-acp  (cytosol)
   Genes: BAABZL010000001_1_3649 or BAABZL010000001_1_4392 or BAABZL010000001_1_556 or BAABZL010000001_1_84
   KEGG R04964; MetaNetX MNXR94942

27. (3R)-3-Hydroxypalmitoyl-[acyl-carrier-protein] hydro-lyase, EC 2.3.1.85, 2.3.1.86
   HMA <=> H2O + (2E)-Tetradecenoyl-[acp]  (cytosol)
   Genes: BAABZL010000001_1_3649 or BAABZL010000001_1_4392 or BAABZL010000001_1_556 or BAABZL010000001_1_84 or BAABZL010000001_1_87
   KEGG R04568; MetaNetX MNXR94879

28. Tetradecanoyl-[acyl-carrier protein]:malonyl-CoA C-acyltransferase(decarboxylating, oxoacyl- and enoyl-reducing), EC 1.3.1.9
   H+ + NADH + (2E)-Tetradecenoyl-[acp] => NAD + Myristoyl-ACP  (cytosol)
   Genes: BAABZL010000001_1_3649 or BAABZL010000001_1_4392 or BAABZL010000001_1_556 or BAABZL010000001_1_82
   KEGG R04966; MetaNetX MNXR109255

29. Tetradecanoyl-[acyl-carrier protein]:malonyl-[acyl-carrier-protein] C-acyltransferase (decarboxylating), EC 2.3.1.179, 2.3.1.41
   H+ + Myristoyl-ACP + Malonyl-acyl-carrierprotein- => CO2 + 3-oxohexadecanoyl-acp + ACP  (cytosol)
   Genes: BAABZL010000001_1_3649 or BAABZL010000001_1_4392 or BAABZL010000001_1_556 or BAABZL010000001_1_80 or BAABZL010000001_1_84 or BAABZL010000001_1_85
   KEGG R04968; MetaNetX MNXR109257

30. (3R)-3-Hydroxypalmitoyl-[acyl-carrier-protein]:NADP+ oxidoreductase, EC 2.3.1.85, 2.3.1.86
   NADP + R-3-hydroxypalmitoyl-acyl-carrierprotein- <=> H+ + NADPH + 3-oxohexadecanoyl-acp  (cytosol)
   Genes: BAABZL010000001_1_3649 or BAABZL010000001_1_4392 or BAABZL010000001_1_556 or BAABZL010000001_1_84
   KEGG R04543; MetaNetX MNXR94946

31. (3R)-3-Hydroxybutanoyl-[acyl-carrier protein]:NADP+ oxidoreductase, EC 2.3.1.85, 2.3.1.86
   NADP + (R)-3-Hydroxybutanoyl-[acyl-carrier protein] <=> H+ + NADPH + Acetoacetyl-ACP  (cytosol)
   Genes: BAABZL010000001_1_3649 or BAABZL010000001_1_4392 or BAABZL010000001_1_556 or BAABZL010000001_1_84
   KEGG R04533; MetaNetX MNXR94951

32. 4-methyl-3-oxo-hexanoyl-ACP:NADP+ oxidoreductase, EC 1.1.1.100
   H+ + NADPH + 4-methyl-3-oxo-hexanoyl-ACP <=> NADP + 4-methyl-3-hydroxy-hexanoyl-ACP  (cytosol)
   Genes: BAABZL010000001_1_84

33. 6-methyl-3-oxo-octanoyl-ACP:NADP+ oxidoreductase, EC 1.1.1.100
   H+ + NADPH + 6-methyl-3-oxo-octanoyl-ACP <=> NADP + 6-methyl-3-hydroxy-octanoyl-ACP  (cytosol)
   Genes: BAABZL010000001_1_84

34. 8-methyl-3-oxo-decanoyl-ACP:NADP+ oxidoreductase, EC 1.1.1.100
   H+ + NADPH + 8-methyl-3-oxo-decanoyl-ACP <=> NADP + 8-methyl-3-hydroxy-decanoyl-ACP  (cytosol)
   Genes: BAABZL010000001_1_84

35. 10-methyl-3-oxo-dodecanoyl-ACP:NADP+ oxidoreductase, EC 1.1.1.100
   H+ + NADPH + 10-methyl-3-oxo-dodecanoyl-ACP <=> NADP + 10-methyl-3-hydroxy-dodecanoyl-ACP  (cytosol)
   Genes: BAABZL010000001_1_84

36. 12-methyl-3-oxo-tetra-decanoyl-ACP:NADP+ oxidoreductase, EC 1.1.1.100
   H+ + NADPH + 12-methyl-3-oxo-tetra-decanoyl-ACP <=> NADP + 12-methyl-3-hydroxy-tetra-decanoyl-ACP  (cytosol)
   Genes: BAABZL010000001_1_84

37. 14-methyl-3-oxo-hexa-decanoyl-ACP:NADP+ oxidoreductase, EC 1.1.1.100
   H+ + NADPH + 14-methyl-3-oxo-hexa-decanoyl-ACP <=> NADP + 14-methyl-3-hydroxy-hexa-decanoyl-ACP  (cytosol)
   Genes: BAABZL010000001_1_84

38. 5-methyl-3-oxo-hexanoyl-ACP:NADP+ oxidoreductase, EC 1.1.1.100
   H+ + NADPH + 5-methyl-3-oxo-hexanoyl-ACP <=> NADP + 5-methyl-3-hydroxy-hexanoyl-ACP  (cytosol)
   Genes: BAABZL010000001_1_84

39. 7-methyl-3-oxo-octanoyl-ACP:NADP+ oxidoreductase, EC 1.1.1.100
   H+ + NADPH + 7-methyl-3-oxo-octanoyl-ACP <=> NADP + 7-methyl-3-hydroxy-octanoyl-ACP  (cytosol)
   Genes: BAABZL010000001_1_84

40. 9-methyl-3-oxo-decanoyl-ACP:NADP+ oxidoreductase, EC 1.1.1.100
   H+ + NADPH + 9-methyl-3-oxo-decanoyl-ACP <=> NADP + 9-methyl-3-hydroxy-decanoyl-ACP  (cytosol)
   Genes: BAABZL010000001_1_84

41. 11-methyl-3-oxo-dodecanoyl-ACP:NADP+ oxidoreductase, EC 1.1.1.100
   H+ + NADPH + 11-methyl-3-oxo-dodecanoyl-ACP <=> NADP + 11-methyl-3-hydroxy-dodecanoyl-ACP  (cytosol)
   Genes: BAABZL010000001_1_84

42. 13-methyl-3-oxo-tetra-decanoyl-ACP:NADP+ oxidoreductase, EC 1.1.1.100
   H+ + NADPH + 13-methyl-3-oxo-tetra-decanoyl-ACP <=> NADP + 13-methyl-3-hydroxy-tetra-decanoyl-ACP  (cytosol)
   Genes: BAABZL010000001_1_84

43. 15-methyl-3-oxo-hexa-decanoyl-ACP:NADP+ oxidoreductase, EC 1.1.1.100
   H+ + NADPH + 15-methyl-3-oxo-hexa-decanoyl-ACP <=> NADP + 15-methyl-3-hydroxy-hexa-decanoyl-ACP  (cytosol)
   Genes: BAABZL010000001_1_84

44. 4-methyl-3-oxo-pentanoyl-ACP:NADP+ oxidoreductase, EC 1.1.1.100
   H+ + NADPH + 4-methyl-3-oxo-pentanoyl-ACP <=> NADP + 4-methyl-3-hydroxy-pentanoyl-ACP  (cytosol)
   Genes: BAABZL010000001_1_84

45. 6-methyl-3-oxo-heptanoyl-ACP:NADP+ oxidoreductase, EC 1.1.1.100
   H+ + NADPH + 6-methyl-3-oxo-heptanoyl-ACP <=> NADP + 6-methyl-3-hydroxy-heptanoyl-ACP  (cytosol)
   Genes: BAABZL010000001_1_84

46. 8-methyl-3-oxo-nonanoyl-ACP:NADP+ oxidoreductase, EC 1.1.1.100
   H+ + NADPH + 8-methyl-3-oxo-nonanoyl-ACP <=> NADP + 8-methyl-3-hydroxy-nonanoyl-ACP  (cytosol)
   Genes: BAABZL010000001_1_84

47. 10-methyl-3-oxo-undecanoyl-ACP:NADP+ oxidoreductase, EC 1.1.1.100
   H+ + NADPH + 10-methyl-3-oxo-undecanoyl-ACP <=> NADP + 10-methyl-3-hydroxy-undecanoyl-ACP  (cytosol)
   Genes: BAABZL010000001_1_84

48. 12-methyl-3-oxo-tridecanoyl-ACP:NADP+ oxidoreductase, EC 1.1.1.100
   H+ + NADPH + 12-methyl-3-oxo-tridecanoyl-ACP <=> NADP + 12-methyl-3-hydroxy-tridecanoyl-ACP  (cytosol)
   Genes: BAABZL010000001_1_84

49. 14-methyl-3-oxo-pentadecanoyl-ACP:NADP+ oxidoreductase, EC 1.1.1.100
   H+ + NADPH + 14-methyl-3-oxo-pentadecanoyl-ACP <=> NADP + 14-methyl-3-hydroxy-pentadecanoyl-ACP  (cytosol)
   Genes: BAABZL010000001_1_84

50. 3-Hydroxyoctodecanoyl-ACP:NADP+ oxidoreductase, EC 1.1.1.100
   H+ + NADPH + 3-Oxooctodecanoyl-ACP <=> NADP + 3-Hydroxyoctodecanoyl-ACP  (cytosol)
   Genes: BAABZL010000001_1_84

51. acyl-[acyl-carrier-protein]:NAD+ oxidoreductase, EC 1.3.1.9
   H+ + NADH + trans-2,3-Dehydroacyl-[acyl-carrier protein] => NAD + Acyl-[acyl-carrier protein]  (cytosol)
   Genes: BAABZL010000001_1_82
   KEGG R01403; MetaNetX MNXR106970

52. (3R)-3-Hydroxypalmitoyl-[acyl-carrier protein] hydro-lyase, EC 4.2.1.59
   R-3-hydroxypalmitoyl-acyl-carrierprotein- <=> H2O + 2-Hexadecenoyl-[acyl-carrier protein]  (cytosol)
   Genes: BAABZL010000001_1_87

53. rxn07579, EC 1.3.1.9
   H+ + NADH + (2E)-Octadecenoyl-[acp] => NAD + Stearoyl-[acyl-carrier protein]  (cytosol)
   Genes: BAABZL010000001_1_82
   KEGG R07765; MetaNetX MNXR111353

54. 3-oxoacyl-[acyl-carrier-protein] synthase (n-C12:1), EC 2.3.1.179, 2.3.1.41
   H+ + Malonyl-acyl-carrierprotein- + cis-dec-3-enoyl-[acyl-carrier protein] => CO2 + ACP + 3-oxo-cis-dodec-5-enoyl-[acyl-carrier protein]  (cytosol)
   Genes: BAABZL010000001_1_85

55. 3-oxoacyl-[acyl-carrier-protein] reductase (n-C12:1), EC 1.1.1.100
   H+ + NADPH + 3-oxo-cis-dodec-5-enoyl-[acyl-carrier protein] <=> NADP + (R)-3-hydroxy-cis-dodec-5-enoyl-[acyl-carrier protein]  (cytosol)
   Genes: BAABZL010000001_1_84

56. 3-hydroxyacyl-[acyl-carrier-protein] dehydratase (n-C12:1), EC 4.2.1.59
   (R)-3-hydroxy-cis-dodec-5-enoyl-[acyl-carrier protein] => H2O + trans-3-cis-5-dodecenoyl-[acyl-carrier protein]  (cytosol)
   Genes: BAABZL010000001_1_87

57. enoyl-[acyl-carrier-protein] reductase (NADH) (n-C12:1), EC 1.3.1.9
   H+ + NADH + trans-3-cis-5-dodecenoyl-[acyl-carrier protein] <=> NAD + cis-dodec-5-enoyl-[acyl-carrier protein]  (cytosol)
   Genes: BAABZL010000001_1_82

58. 3-oxoacyl-[acyl-carrier-protein] synthase (n-C14:1), EC 2.3.1.179, 2.3.1.41
   H+ + Malonyl-acyl-carrierprotein- + cis-dodec-5-enoyl-[acyl-carrier protein] => CO2 + ACP + 3-oxo-cis-myristol-7-eoyl-[acyl-carrier protein]  (cytosol)
   Genes: BAABZL010000001_1_85

59. 3-oxoacyl-[acyl-carrier-protein] reductase (n-C14:1), EC 1.1.1.100
   H+ + NADPH + 3-oxo-cis-myristol-7-eoyl-[acyl-carrier protein] <=> NADP + (R)-3-hydroxy-cis-myristol-7-eoyl-[acyl-carrier protein]  (cytosol)
   Genes: BAABZL010000001_1_84

60. 3-hydroxyacyl-[acyl-carrier-protein] dehydratase (n-C14:1), EC 4.2.1.59
   (R)-3-hydroxy-cis-myristol-7-eoyl-[acyl-carrier protein] => H2O + trans-3-cis-7-myristoleoyl-[acyl-carrier protein]  (cytosol)
   Genes: BAABZL010000001_1_87

61. enoyl-[acyl-carrier-protein] reductase (NADH) (n-C14:1), EC 1.3.1.9
   H+ + NADH + trans-3-cis-7-myristoleoyl-[acyl-carrier protein] <=> NAD + Tetradecenoyl-ACP  (cytosol)
   Genes: BAABZL010000001_1_82

62. 3-oxoacyl-[acyl-carrier-protein] synthase (n-C16:1), EC 2.3.1.179, 2.3.1.41
   H+ + Malonyl-acyl-carrierprotein- + Tetradecenoyl-ACP => CO2 + ACP + 3-oxo-cis-palm-9-eoyl-[acyl-carrier protein]  (cytosol)
   Genes: BAABZL010000001_1_85

63. 3-oxoacyl-[acyl-carrier-protein] reductase (n-C16:1), EC 1.1.1.100
   H+ + NADPH + 3-oxo-cis-palm-9-eoyl-[acyl-carrier protein] <=> NADP + (R)-3-hydroxy-cis-palm-9-eoyl-[acyl-carrier protein]  (cytosol)
   Genes: BAABZL010000001_1_84

64. 3-hydroxyacyl-[acyl-carrier-protein] dehydratase (n-C16:1), EC 4.2.1.59
   (R)-3-hydroxy-cis-palm-9-eoyl-[acyl-carrier protein] => H2O + trans-3-cis-9-palmitoleoyl-[acyl-carrier protein]  (cytosol)
   Genes: BAABZL010000001_1_87

65. enoyl-[acyl-carrier-protein] reductase (NADH) (n-C16:1), EC 1.3.1.9
   H+ + NADH + trans-3-cis-9-palmitoleoyl-[acyl-carrier protein] <=> NAD + Hexadecenoyl-ACP  (cytosol)
   Genes: BAABZL010000001_1_82

66. 3-oxoacyl-[acyl-carrier-protein] synthase (n-C18:1), EC 2.3.1.179, 2.3.1.41
   H+ + Malonyl-acyl-carrierprotein- + Hexadecenoyl-ACP => CO2 + ACP + 3-oxo-cis-vacc-11-enoyl-[acyl-carrier protein]  (cytosol)
   Genes: BAABZL010000001_1_85

67. 3-oxoacyl-[acyl-carrier-protein] reductase (n-C18:1), EC 1.1.1.100
   H+ + NADPH + 3-oxo-cis-vacc-11-enoyl-[acyl-carrier protein] <=> NADP + (R)-3-hydroxy-cis-vacc-11-enoyl-[acyl-carrier protein]  (cytosol)
   Genes: BAABZL010000001_1_84

68. 3-hydroxyacyl-[acyl-carrier-protein] dehydratase (n-C18:1), EC 4.2.1.59
   (R)-3-hydroxy-cis-vacc-11-enoyl-[acyl-carrier protein] => H2O + trans-3-cis-11-vacceoyl-[acyl-carrier protein]  (cytosol)
   Genes: BAABZL010000001_1_87

69. enoyl-[acyl-carrier-protein] reductase (NADH) (n-C18:1), EC 1.3.1.9
   H+ + NADH + trans-3-cis-11-vacceoyl-[acyl-carrier protein] <=> NAD + Octadecenoyl-ACP  (cytosol)
   Genes: BAABZL010000001_1_82

70. acyl-CoA oxidase (octadecanoyl-CoA), peroxisomal, EC 1.3.3.6
   H+ + O2 + strcoa => H2O2 + (2E)-Octadecenoyl-CoA  (cytosol)
   Genes: BAABZL010000001_1_90

71. acyl-CoA oxidase (hexadecanoyl-CoA), peroxisomal, EC 1.3.3.6
   O2 + Palmitoyl-CoA => H2O2 + (2E)-Hexadecenoyl-CoA  (cytosol)
   Genes: BAABZL010000001_1_90

72. acyl-CoA oxidase, EC 1.3.3.6
   O2 + Myristoyl-CoA => H2O2 + (2E)-Tetradecenoyl-CoA  (cytosol)
   Genes: BAABZL010000001_1_90

73. acyl-CoA oxidase (dodecanoyl-CoA), peroxisomal, EC 1.3.3.6
   O2 + Lauroyl-CoA => H2O2 + (2E)-Dodecenoyl-CoA  (cytosol)
   Genes: BAABZL010000001_1_90

74. acyl-CoA oxidase (decanoyl-CoA), peroxisomal, EC 1.3.3.6
   O2 + Decanoyl-CoA => H2O2 + (2E)-Decenoyl-CoA  (cytosol)
   Genes: BAABZL010000001_1_90

75. b-ketoacyl synthetase (Iso-C14:0), EC 2.3.1.179, 2.3.1.41
   12 H+ + 8 NADPH + 4 Malonyl-acyl-carrierprotein- + Iso-C6:0 ACP => 4 H2O + 4 CO2 + 8 NADP + 4 ACP + Iso-C14:0 ACP  (cytosol)
   Genes: BAABZL010000001_1_85

76. b-ketoacyl synthetase (Iso-C15:0), EC 2.3.1.179, 2.3.1.41
   12 H+ + 8 NADPH + 4 Malonyl-acyl-carrierprotein- + Iso-C7:0 ACP => 4 H2O + 4 CO2 + 8 NADP + 4 ACP + iso-C15:0 ACP  (cytosol)
   Genes: BAABZL010000001_1_85

77. b-ketoacyl synthetase (C15:0), EC 2.3.1.179, 2.3.1.41
   15 H+ + 10 NADPH + 5 Malonyl-acyl-carrierprotein- + Fatty Acid (n-C5:0 ACP) => 5 H2O + 5 CO2 + 10 NADP + 5 ACP + pentadecanoyl-ACP (n-C15:0ACP)  (cytosol)
   Genes: BAABZL010000001_1_85

78. b-ketoacyl synthetase (Iso-C16:0), EC 2.3.1.179, 2.3.1.41
   15 H+ + 10 NADPH + 5 Malonyl-acyl-carrierprotein- + Iso-C6:0 ACP => 5 H2O + 5 CO2 + 10 NADP + 5 ACP + Iso-C16:0 ACP  (cytosol)
   Genes: BAABZL010000001_1_85

79. b-ketoacyl synthetase (C17:0), EC 2.3.1.179, 2.3.1.41
   18 H+ + 12 NADPH + 6 Malonyl-acyl-carrierprotein- + Fatty Acid (n-C5:0 ACP) => 6 H2O + 6 CO2 + 12 NADP + 6 ACP + heptadecanoyl-ACP (n-C17:0ACP)  (cytosol)
   Genes: BAABZL010000001_1_85

80. MALONYL-ACPDECARBOX-RXN, EC 2.3.1.179, 2.3.1.41
   H+ + Malonyl-acyl-carrierprotein- => CO2 + Acetyl-ACP  (cytosol)
   Genes: BAABZL010000001_1_85

81. Acyl-[acyl-carrier-protein]:malonyl-[acyl-carrier-protein] C-acyltransferase (decarboxylating), EC 2.3.1.179, 2.3.1.41
   H+ + Malonyl-acyl-carrierprotein- + Acetyl-ACP => CO2 + Acetoacetyl-ACP + ACP  (cytosol)
   Genes: BAABZL010000001_1_3649 or BAABZL010000001_1_4392 or BAABZL010000001_1_556 or BAABZL010000001_1_80 or BAABZL010000001_1_84 or BAABZL010000001_1_85
   KEGG R04355; MetaNetX MNXR100912

Subsystem: (5Z)-dodecenoate biosynthesis II